# Other glycan degradation - Desulfitobacterium hafniense Y51
KEGG pathway dsy00511
Organism: Desulfitobacterium hafniense Y51 (Prokaryotes > Bacteria > Clostridia > Desulfitobacterium)
Projected from a reference pathway through KEGG orthologs, so not all of it need apply to this organism.
Class: Metabolism > Glycan biosynthesis and metabolism

Genes:
  DSY2921: hypothetical protein [K01190; EC 3.2.1.23]
